# Fatty acid degradation - Francisella hispaniensis FSC454
KEGG pathway fhi00071
Organism: Francisella hispaniensis FSC454 (Prokaryotes > Bacteria > other Gammaproteobacteria > Francisella)
The steps and any description are KEGG's general ones. This genome's genes are matched to them by orthology.
Class: Metabolism > Lipid metabolism

beta-Oxidation (module M00087, partly present):
1. Palmitoyl-CoA => trans-Hexadec-2-enoyl-CoA. Palmitoyl-CoA + FAD <=> trans-Hexadec-2-enoyl-CoA + FADH2 (R01279, EC 1.3.99.-). Catalysed by acyl-CoA dehydrogenase: fadE (FSC454_07415).
2. trans-Hexadec-2-enoyl-CoA <=> (S)-3-Hydroxyhexadecanoyl-CoA. Reaction R04738. No gene is listed for this step.
3. (S)-3-Hydroxyhexadecanoyl-CoA <=> 3-Oxopalmitoyl-CoA. (S)-3-Hydroxyhexadecanoyl-CoA + NAD+ <=> 3-Oxopalmitoyl-CoA + NADH + H+ (R04737, EC 1.1.1.35). Catalysed by 3-hydroxyacyl-CoA dehydrogenase: FSC454_07420.
4. 3-Oxopalmitoyl-CoA <=> Tetradecanoyl-CoA + Acetyl-CoA. Tetradecanoyl-CoA + Acetyl-CoA <=> CoA + 3-Oxopalmitoyl-CoA (R03991, EC 2.3.1.16). Catalysed by acetyl-CoA acyltransferase: FSC454_07425.
5. Tetradecanoyl-CoA => trans-Tetradec-2-enoyl-CoA. Tetradecanoyl-CoA + FAD <=> trans-Tetradec-2-enoyl-CoA + FADH2 (R03990, EC 1.3.99.-). Catalysed by acyl-CoA dehydrogenase: fadE.
6. trans-Tetradec-2-enoyl-CoA <=> (S)-3-Hydroxytetradecanoyl-CoA. Reaction R04740. No gene is listed for this step.
7. (S)-3-Hydroxytetradecanoyl-CoA <=> 3-Oxotetradecanoyl-CoA. (S)-3-Hydroxytetradecanoyl-CoA + NAD+ <=> 3-Oxotetradecanoyl-CoA + NADH (R04739, EC 1.1.1.35). Catalysed by 3-hydroxyacyl-CoA dehydrogenase: FSC454_07420.
8. 3-Oxotetradecanoyl-CoA <=> Lauroyl-CoA + Acetyl-CoA. Lauroyl-CoA + Acetyl-CoA <=> CoA + 3-Oxotetradecanoyl-CoA (R03858, EC 2.3.1.16). Catalysed by acetyl-CoA acyltransferase: FSC454_07425.
9. Lauroyl-CoA => 2-trans-Dodecenoyl-CoA. Lauroyl-CoA + FAD <=> 2-trans-Dodecenoyl-CoA + FADH2 (R03857, EC 1.3.99.-). Catalysed by acyl-CoA dehydrogenase: fadE.
10. 2-trans-Dodecenoyl-CoA <=> (S)-3-Hydroxydodecanoyl-CoA. Reaction R04170. No gene is listed for this step.
11. (S)-3-Hydroxydodecanoyl-CoA <=> 3-Oxododecanoyl-CoA. (S)-3-Hydroxydodecanoyl-CoA + NAD+ <=> 3-Oxododecanoyl-CoA + NADH + H+ (R04741, EC 1.1.1.35). Catalysed by 3-hydroxyacyl-CoA dehydrogenase: FSC454_07420.
12. 3-Oxododecanoyl-CoA <=> Decanoyl-CoA + Acetyl-CoA. Decanoyl-CoA + Acetyl-CoA <=> CoA + 3-Oxododecanoyl-CoA (R04742, EC 2.3.1.16). Catalysed by acetyl-CoA acyltransferase: FSC454_07425.
13. Decanoyl-CoA => trans-Dec-2-enoyl-CoA. Decanoyl-CoA + FAD <=> trans-Dec-2-enoyl-CoA + FADH2 (R04754, EC 1.3.99.-). Catalysed by acyl-CoA dehydrogenase: fadE.
14. trans-Dec-2-enoyl-CoA <=> (S)-Hydroxydecanoyl-CoA. Reaction R04744. No gene is listed for this step.
15. (S)-Hydroxydecanoyl-CoA <=> 3-Oxodecanoyl-CoA. (S)-Hydroxydecanoyl-CoA + NAD+ <=> 3-Oxodecanoyl-CoA + NADH + H+ (R04743, EC 1.1.1.35). Catalysed by 3-hydroxyacyl-CoA dehydrogenase: FSC454_07420.
16. 3-Oxodecanoyl-CoA <=> Octanoyl-CoA + Acetyl-CoA. Octanoyl-CoA + Acetyl-CoA <=> CoA + 3-Oxodecanoyl-CoA (R03778, EC 2.3.1.16). Catalysed by acetyl-CoA acyltransferase: FSC454_07425.
17. Octanoyl-CoA => trans-Oct-2-enoyl-CoA. Octanoyl-CoA + FAD <=> trans-Oct-2-enoyl-CoA + FADH2 (R03777, EC 1.3.99.-). Catalysed by acyl-CoA dehydrogenase: fadE.
18. trans-Oct-2-enoyl-CoA <=> (S)-3-Hydroxyoctanoyl-CoA. Reaction R04746. No gene is listed for this step.
19. (S)-3-Hydroxyoctanoyl-CoA <=> 3-Oxooctanoyl-CoA. (S)-3-Hydroxyoctanoyl-CoA + NAD+ <=> 3-Oxooctanoyl-CoA + NADH + H+ (R04745, EC 1.1.1.35). Catalysed by 3-hydroxyacyl-CoA dehydrogenase: FSC454_07420.
20. 3-Oxooctanoyl-CoA <=> Hexanoyl-CoA + Acetyl-CoA. Hexanoyl-CoA + Acetyl-CoA <=> CoA + 3-Oxooctanoyl-CoA (R04747, EC 2.3.1.16). Catalysed by acetyl-CoA acyltransferase: FSC454_07425.
21. Hexanoyl-CoA => trans-Hex-2-enoyl-CoA. Hexanoyl-CoA + FAD <=> trans-Hex-2-enoyl-CoA + FADH2 (R04751, EC 1.3.99.-). Catalysed by acyl-CoA dehydrogenase: fadE.
22. trans-Hex-2-enoyl-CoA <=> (S)-Hydroxyhexanoyl-CoA. Reaction R04749. No gene is listed for this step.
23. (S)-Hydroxyhexanoyl-CoA <=> 3-Oxohexanoyl-CoA. (S)-Hydroxyhexanoyl-CoA + NAD+ <=> 3-Oxohexanoyl-CoA + NADH + H+ (R04748, EC 1.1.1.35). Catalysed by 3-hydroxyacyl-CoA dehydrogenase: FSC454_07420.
24. 3-Oxohexanoyl-CoA <=> Butanoyl-CoA + Acetyl-CoA. Acetyl-CoA + Butanoyl-CoA <=> CoA + 3-Oxohexanoyl-CoA (R01177, EC 2.3.1.16). Catalysed by acetyl-CoA acyltransferase: FSC454_07425.
25. Butanoyl-CoA => Crotonoyl-CoA. Butanoyl-CoA + FAD <=> FADH2 + Crotonoyl-CoA (R01175, EC 1.3.99.-). Catalysed by acyl-CoA dehydrogenase: fadE.
26. Crotonoyl-CoA <=> (S)-3-Hydroxybutanoyl-CoA. Reaction R03026. No gene is listed for this step.
27. (S)-3-Hydroxybutanoyl-CoA <=> Acetoacetyl-CoA. (S)-3-Hydroxybutanoyl-CoA + NAD+ <=> Acetoacetyl-CoA + NADH + H+ (R01975, EC 1.1.1.35). Catalysed by 3-hydroxyacyl-CoA dehydrogenase: FSC454_07420.
28. Acetoacetyl-CoA <=> Acetyl-CoA. 2 Acetyl-CoA <=> CoA + Acetoacetyl-CoA (R00238, EC 2.3.1.16). Catalysed by acetyl-CoA acyltransferase: FSC454_07425.

Further reactions:
Hexadecanoic acid <=> Palmitoyl-CoA. ATP + Hexadecanoic acid + CoA <=> AMP + Palmitoyl-CoA + Diphosphate (R01280, EC 6.2.1.3). Catalysed by long-chain-fatty-acid---CoA ligase: FSC454_07410, FSC454_03550.
Primary alcohol <=> Aldehyde. Primary alcohol + NAD+ <=> Aldehyde + NADH + H+ (R00623, EC 1.1.1.1). Catalysed by S-(hydroxymethyl)glutathione dehydrogenase / alcohol dehydrogenase: FSC454_01890.

Modules complete in this genome:
beta-Oxidation, acyl-CoA synthesis (M00086)
